Glycerophospholipid metabolism in Escherichia coli O157:H7 str. Sakai (part 1 of 2)
Subsystem of AGORA 1.03 Escherichia coli O157:H7 str. Sakai, a genome-scale metabolic model of Escherichia coli O157:H7 str. Sakai. It holds 231 reactions and 33 genes.

1. 14-methyl-hexa-decanoyl-ACP[acyl-carrier-protein] transferase (AIHPDCOATA)
   14-methyl-hexa-decanoyl-ACP + CoA <-> acyl carrier protein + fa12coa,Anteiso-C17:0 CoA Anteisoheptadecanoyl-CoA  (cytosol)
   Genes: 386585.9.peg.1398 or 386585.9.peg.1405 or 386585.9.peg.1570

2. 2-methylbutanoyl-CoA[acyl-carrier-protein] transferase (2MBCOATA)
   2-methylbutanoyl-CoA(4-) + acyl carrier protein <-> 2-methylbutanoyl-ACP,2-methylbutyryl-ACP + CoA  (cytosol)
   Genes: 386585.9.peg.1398 or 386585.9.peg.1405 or 386585.9.peg.1570

3. 12-methyl-tetra-decanoyl-ACP[acyl-carrier-protein] transferase (AIPDCOATA)
   12-methyl-tetra-decanoyl-ACP + CoA <-> acyl carrier protein + fa4coa,Anteiso-C15:0 CoA Anteisopentadecanoyl-CoA  (cytosol)
   Genes: 386585.9.peg.1398 or 386585.9.peg.1405 or 386585.9.peg.1570

4. 2-methylpropionyl-CoA[acyl-carrier-protein] transferase (IBCOATA)
   acyl carrier protein + isobutyryl-CoA(4-) <-> 2-methylpropionyl-ACP,isobutyryl-ACP + CoA  (cytosol)
   Genes: 386585.9.peg.1398 or 386585.9.peg.1405 or 386585.9.peg.1570

5. 14-methyl-pentadecanoyl-ACP[acyl-carrier-protein] transferase (IHDCOATA)
   14-methyl-pentadecanoyl-ACP + CoA <-> acyl carrier protein + fa6coa,Iso-C16:0 CoA Isohexadecanoyl-CoA  (cytosol)
   Genes: 386585.9.peg.1398 or 386585.9.peg.1405 or 386585.9.peg.1570

6. 15-methyl-hexa-decanoyl-ACP[acyl-carrier-protein] transferase (IHPDCOATA)
   15-methyl-hexa-decanoyl-ACP + CoA <-> acyl carrier protein + fa11coa, Iso-C17:0 CoA Isoheptadecanoyl-CoA  (cytosol)
   Genes: 386585.9.peg.1398 or 386585.9.peg.1405 or 386585.9.peg.1570

7. 13-methyl-tetra-decanoyl-ACP[acyl-carrier-protein] transferase (IPDCOATA)
   13-methyl-tetra-decanoyl-ACP + CoA <-> acyl carrier protein + fa3coa,Iso-C15:0 CoA Isopentadecanoyl-CoA  (cytosol)
   Genes: 386585.9.peg.1398 or 386585.9.peg.1405 or 386585.9.peg.1570

8. 12-methyl-tridecanoyl-ACP[acyl-carrier-protein] transferase (ITDCOATA)
   12-methyl-tridecanoyl-ACP + CoA <-> acyl carrier protein + fa1coa,Iso-C14:0 CoA Isotetradecanoyl-CoA  (cytosol)
   Genes: 386585.9.peg.1398 or 386585.9.peg.1405 or 386585.9.peg.1570

9. 3-methylbutanoyl-CoA[acyl-carrier-protein] transferase (IVCOATA)
   acyl carrier protein + Isovaleryl-CoA <-> 3-methylbutanoyl-ACP,isovaleryl-ACP + CoA  (cytosol)
   Genes: 386585.9.peg.1398 or 386585.9.peg.1405 or 386585.9.peg.1570

10. hexadecanoyl-ACP[acyl-carrier-protein] transferase (PMTCOATA)
   CoA + Palmitoyl-ACP (n-C16:0ACP) <-> acyl carrier protein + Palmitoyl-CoA (n-C16:0CoA)  (cytosol)
   Genes: 386585.9.peg.1398 or 386585.9.peg.1405 or 386585.9.peg.1570

11. stearyl-ACP[acyl-carrier-protein] transferase (STCOATA)
   CoA + Octadecanoyl-ACP (n-C18:0ACP) <-> acyl carrier protein + Stearoyl-CoA (n-C18:0CoA)  (cytosol)
   Genes: 386585.9.peg.1398 or 386585.9.peg.1405 or 386585.9.peg.1570

12. tetradecanoyl-ACP[acyl-carrier-protein] transferase (TDCOATA)
   CoA + Myristoyl-ACP (n-C14:0ACP) <-> acyl carrier protein + Tetradecanoyl-CoA (n-C14:0CoA)  (cytosol)
   Genes: 386585.9.peg.1398 or 386585.9.peg.1405 or 386585.9.peg.1570

13. myristoyl-1-acylglycerol-3-phosphate O-acyltransferase (ACOAAGPAT140)
   1-tetradecanoyl-sn-glycerol 3-phosphate + Tetradecanoyl-CoA (n-C14:0CoA) -> CoA + 1,2-ditetradecanoyl-sn-glycerol 3-phosphate  (cytosol)
   Genes: 386585.9.peg.4070

14. CDP-diacylglycerol synthetase (n-C14:0) (DASYN140), EC 2.7.7.41
   CTP + H+ + 1,2-ditetradecanoyl-sn-glycerol 3-phosphate -> CDP-1,2-ditetradecanoylglycerol + Diphosphate  (cytosol)
   Genes: 386585.9.peg.2113 or 386585.9.peg.280

15. CDP-Diacylglycerol pyrophostatase (n-C14:0) (CDAPPA140), EC 3.6.1.26
   CDP-1,2-ditetradecanoylglycerol + H2O -> CMP + 2 H+ + 1,2-ditetradecanoyl-sn-glycerol 3-phosphate  (cytosol)
   Genes: 386585.9.peg.5065

16. Phospholipase A1 (phosphatidate, n-C14:0) (PLIPA1A140)
   H2O + 1,2-ditetradecanoyl-sn-glycerol 3-phosphate -> 2-tetradecanoyl-sn-glycerol 3-phosphate + tetradecanoate (n-C14:0)  (cytosol)
   Genes: 386585.9.peg.4960

17. Lysophospholipase L2 (2-acylglycerophosphotidate, n-C14:0) (LPLIPAL2A140), EC 3.1.1.5
   2-tetradecanoyl-sn-glycerol 3-phosphate + H2O -> Glycerol 3-phosphate + 2 H+ + tetradecanoate (n-C14:0)  (cytosol)
   Genes: 386585.9.peg.4964

18. glycerol-3-phosphate acyltransferase (C12:0) (G3PAT120), EC 2.3.1.15
   Dodecanoyl-ACP (n-C12:0ACP) + Glycerol 3-phosphate -> 1-acyl-sn-glycerol 3-phosphate(2-) + acyl carrier protein  (cytosol)
   Genes: (386585.9.peg.1568 and 386585.9.peg.4111) or 386585.9.peg.5247

19. 1-tetradecanoyl-sn-glycerol 3-phosphate O-acyltransferase (n-C12:0) (AGPAT120), EC 2.3.1.51
   1-acyl-sn-glycerol 3-phosphate(2-) + Dodecanoyl-ACP (n-C12:0ACP) -> acyl carrier protein + 1,2-didodecanoyl-sn-glycerol 3-phosphate  (cytosol)
   Genes: 386585.9.peg.4070

20. CDP-diacylglycerol synthetase (n-C12:0) (DASYN120), EC 2.7.7.41
   CTP + H+ + 1,2-didodecanoyl-sn-glycerol 3-phosphate -> CDP-1,2-didodecanoylglycerol + Diphosphate  (cytosol)
   Genes: 386585.9.peg.2113 or 386585.9.peg.280

21. CDP-Diacylglycerol pyrophostatase (n-C12:0) (CDAPPA120), EC 3.6.1.26
   CDP-1,2-didodecanoylglycerol + H2O -> CMP + 2 H+ + 1,2-didodecanoyl-sn-glycerol 3-phosphate  (cytosol)
   Genes: 386585.9.peg.5065

22. Phospholipase A1 (phosphatidate, n-C12:0) (PLIPA1A120)
   H2O + 1,2-didodecanoyl-sn-glycerol 3-phosphate -> 2-dodecanoyl-sn-glycerol 3-phosphate + laurate  (cytosol)
   Genes: 386585.9.peg.4960

23. Lysophospholipase L2 (2-acylglycerophosphotidate, n-C12:0) (LPLIPAL2A120), EC 3.1.1.5
   2-dodecanoyl-sn-glycerol 3-phosphate + H2O -> laurate + Glycerol 3-phosphate + 2 H+  (cytosol)
   Genes: 386585.9.peg.4964

24. glycerol-3-phosphate acyltransferase (C14:0) (G3PAT140), EC 2.3.1.15
   Glycerol 3-phosphate + Myristoyl-ACP (n-C14:0ACP) -> 1-tetradecanoyl-sn-glycerol 3-phosphate + acyl carrier protein  (cytosol)
   Genes: (386585.9.peg.1568 and 386585.9.peg.4111) or 386585.9.peg.5247

25. 1-tetradecanoyl-sn-glycerol 3-phosphate O-acyltransferase (n-C14:0) (AGPAT140), EC 2.3.1.51
   1-tetradecanoyl-sn-glycerol 3-phosphate + Myristoyl-ACP (n-C14:0ACP) -> acyl carrier protein + 1,2-ditetradecanoyl-sn-glycerol 3-phosphate  (cytosol)
   Genes: 386585.9.peg.4070

26. Phospholipase A2 (phosphatidate, n-C14:0) (PLIPA2A140)
   H2O + 1,2-ditetradecanoyl-sn-glycerol 3-phosphate -> 1-tetradecanoyl-sn-glycerol 3-phosphate + H+ + tetradecanoate (n-C14:0)  (cytosol)
   Genes: 386585.9.peg.4960

27. Lysophospholipase L1 (2-acylglycerophosphotidate, n-C14:0) (LPLIPAL1A140)
   1-tetradecanoyl-sn-glycerol 3-phosphate + H2O -> Glycerol 3-phosphate + H+ + tetradecanoate (n-C14:0)  (cytosol)
   Genes: 386585.9.peg.4964

28. glycerol-3-phosphate acyltransferase (C14:1) (G3PAT141), EC 2.3.1.15
   Glycerol 3-phosphate + cis-tetradec-7-enoyl-[acyl-carrier protein] (n-C14:1) -> 1-tetradec-7-enoyl-sn-glycerol 3-phosphate + acyl carrier protein  (cytosol)
   Genes: (386585.9.peg.1568 and 386585.9.peg.4111) or 386585.9.peg.5247

29. 1-tetradec-7-enoyl-sn-glycerol 3-phosphate O-acyltransferase (n-C14:1) (AGPAT141), EC 2.3.1.51
   1-tetradec-7-enoyl-sn-glycerol 3-phosphate + cis-tetradec-7-enoyl-[acyl-carrier protein] (n-C14:1) -> acyl carrier protein + 1,2-ditetradec-7-enoyl-sn-glycerol 3-phosphate  (cytosol)
   Genes: 386585.9.peg.4070

30. CDP-diacylglycerol synthetase (n-C14:1) (DASYN141), EC 2.7.7.41
   CTP + H+ + 1,2-ditetradec-7-enoyl-sn-glycerol 3-phosphate -> CDP-1,2-ditetradec-7-enoylglycerol + Diphosphate  (cytosol)
   Genes: 386585.9.peg.2113 or 386585.9.peg.280

31. CDP-Diacylglycerol pyrophostatase (n-C14:1) (CDAPPA141), EC 3.6.1.26
   CDP-1,2-ditetradec-7-enoylglycerol + H2O -> CMP + 2 H+ + 1,2-ditetradec-7-enoyl-sn-glycerol 3-phosphate  (cytosol)
   Genes: 386585.9.peg.5065

32. Phospholipase A1 (phosphatidate, n-C14:1) (PLIPA1A141)
   H2O + 1,2-ditetradec-7-enoyl-sn-glycerol 3-phosphate -> 2-tetradec-7-enoyl-sn-glycerol 3-phosphate + tetradecenoate (n-C14:1)  (cytosol)
   Genes: 386585.9.peg.4960

33. Lysophospholipase L2 (2-acylglycerophosphotidate, n-C14:1) (LPLIPAL2A141), EC 3.1.1.5
   2-tetradec-7-enoyl-sn-glycerol 3-phosphate + H2O -> Glycerol 3-phosphate + 2 H+ + tetradecenoate (n-C14:1)  (cytosol)
   Genes: 386585.9.peg.4964

34. glycerol-3-phosphate acyltransferase (C16:0) (G3PAT160), EC 2.3.1.15
   Glycerol 3-phosphate + Palmitoyl-ACP (n-C16:0ACP) -> 1-hexadecanoyl-sn-glycerol 3-phosphate + acyl carrier protein  (cytosol)
   Genes: (386585.9.peg.1568 and 386585.9.peg.4111) or 386585.9.peg.5247

35. palmitoyl-1-acylglycerol-3-phosphate O-acyltransferase (ACOAAGPAT160)
   1-hexadecanoyl-sn-glycerol 3-phosphate + Palmitoyl-CoA (n-C16:0CoA) -> CoA + 1,2-dihexadecanoyl-sn-glycerol 3-phosphate  (cytosol)
   Genes: 386585.9.peg.4070

36. CDP-diacylglycerol synthetase (n-C16:0) (DASYN160), EC 2.7.7.41
   CTP + H+ + 1,2-dihexadecanoyl-sn-glycerol 3-phosphate -> CDP-1,2-dihexadecanoylglycerol + Diphosphate  (cytosol)
   Genes: 386585.9.peg.2113 or 386585.9.peg.280

37. CDP-Diacylglycerol pyrophostatase (n-C16:0) (CDAPPA160), EC 3.6.1.26
   CDP-1,2-dihexadecanoylglycerol + H2O -> CMP + 2 H+ + 1,2-dihexadecanoyl-sn-glycerol 3-phosphate  (cytosol)
   Genes: 386585.9.peg.5065

38. Phospholipase A1 (phosphatidate, n-C16:0) (PLIPA1A160)
   H2O + 1,2-dihexadecanoyl-sn-glycerol 3-phosphate -> 2-hexadecanoyl-sn-glycerol 3-phosphate + Hexadecanoate (n-C16:0)  (cytosol)
   Genes: 386585.9.peg.4960

39. Lysophospholipase L2 (2-acylglycerophosphotidate, n-C16:0) (LPLIPAL2A160), EC 3.1.1.5
   2-hexadecanoyl-sn-glycerol 3-phosphate + H2O -> Glycerol 3-phosphate + 2 H+ + Hexadecanoate (n-C16:0)  (cytosol)
   Genes: 386585.9.peg.4964

40. glycerol-3-phosphate acyltransferase (C16:1) (G3PAT161), EC 2.3.1.15
   Glycerol 3-phosphate + cis-hexadec-9-enoyl-[acyl-carrier protein] (n-C16:1) -> 1-hexadec-9-enoyl-sn-glycerol 3-phosphate + acyl carrier protein  (cytosol)
   Genes: (386585.9.peg.1568 and 386585.9.peg.4111) or 386585.9.peg.5247

41. 1-hexadec-7-enoyl-sn-glycerol 3-phosphate O-acyltransferase (n-C16:1) (AGPAT161), EC 2.3.1.51
   1-hexadec-9-enoyl-sn-glycerol 3-phosphate + cis-hexadec-9-enoyl-[acyl-carrier protein] (n-C16:1) -> acyl carrier protein + 1,2-dihexadec-9-enoyl-sn-glycerol 3-phosphate  (cytosol)
   Genes: 386585.9.peg.4070

42. CDP-diacylglycerol synthetase (n-C16:1) (DASYN161), EC 2.7.7.41
   CTP + H+ + 1,2-dihexadec-9-enoyl-sn-glycerol 3-phosphate -> CDP-1,2-dihexadec-9-enoylglycerol + Diphosphate  (cytosol)
   Genes: 386585.9.peg.2113 or 386585.9.peg.280

43. CDP-Diacylglycerol pyrophostatase (n-C16:1) (CDAPPA161), EC 3.6.1.26
   CDP-1,2-dihexadec-9-enoylglycerol + H2O -> CMP + 2 H+ + 1,2-dihexadec-9-enoyl-sn-glycerol 3-phosphate  (cytosol)
   Genes: 386585.9.peg.5065

44. Phospholipase A1 (phosphatidate, n-C16:1) (PLIPA1A161)
   H2O + 1,2-dihexadec-9-enoyl-sn-glycerol 3-phosphate -> 2-hexadec-9-enoyl-sn-glycerol 3-phosphate + Hexadecenoate (n-C16:1)  (cytosol)
   Genes: 386585.9.peg.4960

45. Lysophospholipase L2 (2-acylglycerophosphotidate, n-C16:1) (LPLIPAL2A161)
   2-hexadec-9-enoyl-sn-glycerol 3-phosphate + H2O -> Glycerol 3-phosphate + 2 H+ + Hexadecenoate (n-C16:1)  (cytosol)
   Genes: 386585.9.peg.4964

46. glycerol-3-phosphate acyltransferase (C18:0) (G3PAT180), EC 2.3.1.15
   Glycerol 3-phosphate + Octadecanoyl-ACP (n-C18:0ACP) -> 1-octadecanoyl-sn-glycerol 3-phosphate + acyl carrier protein  (cytosol)
   Genes: (386585.9.peg.1568 and 386585.9.peg.4111) or 386585.9.peg.5247

47. stearoyl-1-acylglycerol-3-phosphate O-acyltransferase (ACOAAGPAT180)
   1-octadecanoyl-sn-glycerol 3-phosphate + Stearoyl-CoA (n-C18:0CoA) -> CoA + 1,2-dioctadecanoyl-sn-glycerol 3-phosphate  (cytosol)
   Genes: 386585.9.peg.4070

48. CDP-diacylglycerol synthetase (n-C18:0) (DASYN180), EC 2.7.7.41
   CTP + H+ + 1,2-dioctadecanoyl-sn-glycerol 3-phosphate -> CDP-1,2-dioctadecanoylglycerol + Diphosphate  (cytosol)
   Genes: 386585.9.peg.2113 or 386585.9.peg.280

49. CDP-Diacylglycerol pyrophostatase (n-C18:0) (CDAPPA180), EC 3.6.1.26
   CDP-1,2-dioctadecanoylglycerol + H2O -> CMP + 2 H+ + 1,2-dioctadecanoyl-sn-glycerol 3-phosphate  (cytosol)
   Genes: 386585.9.peg.5065

50. Phospholipase A1 (phosphatidate, n-C18:0) (PLIPA1A180)
   H2O + 1,2-dioctadecanoyl-sn-glycerol 3-phosphate -> 2-octadecanoyl-sn-glycerol 3-phosphate + octadecanoate (n-C18:0)  (cytosol)
   Genes: 386585.9.peg.4960

51. Lysophospholipase L2 (2-acylglycerophosphotidate, n-C18:0) (LPLIPAL2A180), EC 3.1.1.5
   2-octadecanoyl-sn-glycerol 3-phosphate + H2O -> Glycerol 3-phosphate + 2 H+ + octadecanoate (n-C18:0)  (cytosol)
   Genes: 386585.9.peg.4964

52. glycerol-3-phosphate acyltransferase (C18:1) (G3PAT181), EC 2.3.1.15
   Glycerol 3-phosphate + cis-octadec-11-enoyl-[acyl-carrier protein] (n-C18:1) -> 1-octadec-11-enoyl-sn-glycerol 3-phosphate + acyl carrier protein  (cytosol)
   Genes: (386585.9.peg.1568 and 386585.9.peg.4111) or 386585.9.peg.5247

53. 1-octadec-7-enoyl-sn-glycerol 3-phosphate O-acyltransferase (n-C18:1) (AGPAT181), EC 2.3.1.51
   1-octadec-11-enoyl-sn-glycerol 3-phosphate + cis-octadec-11-enoyl-[acyl-carrier protein] (n-C18:1) -> acyl carrier protein + 1,2-dioctadec-11-enoyl-sn-glycerol 3-phosphate  (cytosol)
   Genes: 386585.9.peg.4070

54. CDP-diacylglycerol synthetase (n-C18:1) (DASYN181), EC 2.7.7.41
   CTP + H+ + 1,2-dioctadec-11-enoyl-sn-glycerol 3-phosphate -> CDP-1,2-dioctadec-11-enoylglycerol + Diphosphate  (cytosol)
   Genes: 386585.9.peg.2113 or 386585.9.peg.280

55. CDP-Diacylglycerol pyrophostatase (n-C18:1) (CDAPPA181), EC 3.6.1.26
   CDP-1,2-dioctadec-11-enoylglycerol + H2O -> CMP + 2 H+ + 1,2-dioctadec-11-enoyl-sn-glycerol 3-phosphate  (cytosol)
   Genes: 386585.9.peg.5065

56. Phospholipase A1 (phosphatidate, n-C18:1) (PLIPA1A181)
   H2O + 1,2-dioctadec-11-enoyl-sn-glycerol 3-phosphate -> 2-octadec-11-enoyl-sn-glycerol 3-phosphate + octadecenoate (n-C18:1)  (cytosol)
   Genes: 386585.9.peg.4960

57. Lysophospholipase L2 (2-acylglycerophosphotidate, n-C18:1) (LPLIPAL2A181)
   2-octadec-11-enoyl-sn-glycerol 3-phosphate + H2O -> Glycerol 3-phosphate + 2 H+ + octadecenoate (n-C18:1)  (cytosol)
   Genes: 386585.9.peg.4964

58. anteisopentadecanoyl-glycerol-3-phosphate O-acyltransferase (G3PATAI15)
   fa4coa,Anteiso-C15:0 CoA Anteisopentadecanoyl-CoA + Glycerol 3-phosphate + H+ -> 1-anteisopentadecanoyl-sn-glycerol 3-phosphate (12-methyl-tetradecanoyl, anteiso-C15) + CoA  (cytosol)
   Genes: (386585.9.peg.1568 and 386585.9.peg.4111) or 386585.9.peg.5247

59. anteisopentadecanoyl-1-acylglycerol-3-phosphate O-acyltransferase (ACOAAGPATAI15)
   1-anteisopentadecanoyl-sn-glycerol 3-phosphate (12-methyl-tetradecanoyl, anteiso-C15) + fa4coa,Anteiso-C15:0 CoA Anteisopentadecanoyl-CoA -> CoA + H+ + 1,2-dianteisopentadecanoyl-sn-glycerol 3-phosphate (12-methyl-tetradecanoyl, anteiso-C15)  (cytosol)
   Genes: 386585.9.peg.4070

60. anteisopentadecanoyl-phosphatidate cytidylyltransferase (DASYNAI15)
   CTP + H+ + 1,2-dianteisopentadecanoyl-sn-glycerol 3-phosphate (12-methyl-tetradecanoyl, anteiso-C15) -> CDP-1,2-dianteisopentadecanoylglycerol (12-methyl-tetradecanoyl, anteiso-C15) + Diphosphate  (cytosol)
   Genes: 386585.9.peg.2113 or 386585.9.peg.280

61. anteisopentadecanoyl-CDPdiacylglycerolsn-glycerol-3-phosphate 3-phosphatidyltransferase (PGSAAI15)
   CDP-1,2-dianteisopentadecanoylglycerol (12-methyl-tetradecanoyl, anteiso-C15) + Glycerol 3-phosphate -> CMP + H+ + Phosphatidylglycerophosphate (12-methyl-tetradecanoyl, anteiso-C15)  (cytosol)
   Genes: 386585.9.peg.2112 or 386585.9.peg.2775

62. anteisopentadecanoyl-Phosphatidylglycerophosphate phosphohydrolase (PGPPAI15)
   H2O + Phosphatidylglycerophosphate (12-methyl-tetradecanoyl, anteiso-C15) -> Phosphatidylglycerol (12-methyl-tetradecanoyl, anteiso-C15) + phosphate  (cytosol)
   Genes: 386585.9.peg.1950 or 386585.9.peg.571

63. anteisopentadecanoyl-cardiolipin synthase (CLPNSAI15)
   2 Phosphatidylglycerol (12-methyl-tetradecanoyl, anteiso-C15) <-> cardiolipin (12-methyl-tetradecanoyl, anteiso-C15) + Glycerol  (cytosol)
   Genes: 386585.9.peg.1851 or 386585.9.peg.981

64. myristoyl-cardiolipin synthase (CLPNS140)
   2 Phosphatidylglycerol (ditetradecanoyl, n-C14:0) <-> cardiolipin (tetratetradecanoyl, n-C14:0) + Glycerol  (cytosol)
   Genes: 386585.9.peg.1851 or 386585.9.peg.981

65. palmitoyl-cardiolipin synthase (CLPNS160)
   2 Phosphatidylglycerol (dihexadecanoyl, n-C16:0) <-> cardiolipin (tetrahexadecanoyl, n-C16:0) + Glycerol  (cytosol)
   Genes: 386585.9.peg.1851 or 386585.9.peg.981

66. stearoyl-cardiolipin synthase (CLPNS180)
   2 Phosphatidylglycerol (dioctadecanoyl, n-C18:0) <-> cardiolipin (tetraoctadecanoyl, n-C18:0) + Glycerol  (cytosol)
   Genes: 386585.9.peg.1851 or 386585.9.peg.981

67. anteisoheptadecanoyl-cardiolipin synthase (CLPNSAI17)
   2 Phosphatidylglycerol (14-methyl-hexadecanoyl, anteiso-C17) <-> cardiolipin (14-methyl-hexadecanoyl, anteiso-C17) + Glycerol  (cytosol)
   Genes: 386585.9.peg.1851 or 386585.9.peg.981

68. isotetradecanoyl-cardiolipin synthase (CLPNSI14)
   2 Phosphatidylglycerol (12-methyltridecanoyl, iso-C14) <-> cardiolipin (12-methyl-tridecanoyl, iso-C14) + Glycerol  (cytosol)
   Genes: 386585.9.peg.1851 or 386585.9.peg.981

69. isopentadecanoyl-cardiolipin synthase (CLPNSI15)
   2 Phosphatidylglycerol (13-methyltetradecanoyl, iso-C15) <-> cardiolipin (13-methyl-tetradecanoyl, iso-C15) + Glycerol  (cytosol)
   Genes: 386585.9.peg.1851 or 386585.9.peg.981

70. isohexadecanoyl-cardiolipin synthase (CLPNSI16)
   2 Phosphatidylglycerol (14-methylpentadecanoyl, iso-C16) <-> cardiolipin (14-methyl-pentadecanoyl, iso-C16) + Glycerol  (cytosol)
   Genes: 386585.9.peg.1851 or 386585.9.peg.981

71. isoheptadecanoyl-cardiolipin synthase (CLPNSI17)
   2 Phosphatidylglycerol (15-methyl-hexadecanoyl, iso-C17) <-> cardiolipin (15-methyl-hexadecanoyl, iso-C17) + Glycerol  (cytosol)
   Genes: 386585.9.peg.1851 or 386585.9.peg.981

72. Glycerol dehydrogenase (GLYCDx), EC 1.1.1.6
   Glycerol + NAD+ -> glycerone + H+ + NADH  (cytosol)
   Genes: 386585.9.peg.5098 or 386585.9.peg.749

73. Glycerol Kinase (GLYK), EC 2.7.1.30
   ATP + Glycerol -> ADP + Glycerol 3-phosphate + H+  (cytosol)
   Genes: 386585.9.peg.5073

74. anteisoheptadecanoyl-glycerol-3-phosphate O-acyltransferase (G3PATAI17)
   fa12coa,Anteiso-C17:0 CoA Anteisoheptadecanoyl-CoA + Glycerol 3-phosphate -> 1-anteisoheptadecanoyl-sn-glycerol 3-phosphate (14-methyl-hexadecanoyl, anteiso-C17) + CoA  (cytosol)
   Genes: (386585.9.peg.1568 and 386585.9.peg.4111) or 386585.9.peg.5247

75. anteisoheptadecanoyl-1-acylglycerol-3-phosphate O-acyltransferase (ACOAAGPATAI17)
   1-anteisoheptadecanoyl-sn-glycerol 3-phosphate (14-methyl-hexadecanoyl, anteiso-C17) + fa12coa,Anteiso-C17:0 CoA Anteisoheptadecanoyl-CoA -> CoA + 1,2-dianteisoheptadecanoyl-sn-glycerol 3-phosphate (14-methyl-hexadecanoyl, anteiso-C17)  (cytosol)
   Genes: 386585.9.peg.4070

76. anteisoheptadecanoyl-phosphatidate cytidylyltransferase (DASYNAI17)
   CTP + H+ + 1,2-dianteisoheptadecanoyl-sn-glycerol 3-phosphate (14-methyl-hexadecanoyl, anteiso-C17) -> CDP-1,2-dianteisoheptadecanoylglycerol (14-methyl-hexadecanoyl, anteiso-C17) + Diphosphate  (cytosol)
   Genes: 386585.9.peg.2113 or 386585.9.peg.280

77. anteisoheptadecanoyl-CDPdiacylglycerolsn-glycerol-3-phosphate 3-phosphatidyltransferase (PGSAAI17)
   CDP-1,2-dianteisoheptadecanoylglycerol (14-methyl-hexadecanoyl, anteiso-C17) + Glycerol 3-phosphate -> CMP + H+ + Phosphatidylglycerophosphate (14-methyl-hexadecanoyl, anteiso-C17)  (cytosol)
   Genes: 386585.9.peg.2112 or 386585.9.peg.2775

78. anteisoheptadecanoyl-Phosphatidylglycerophosphate phosphohydrolase (PGPPAI17)
   H2O + Phosphatidylglycerophosphate (14-methyl-hexadecanoyl, anteiso-C17) -> Phosphatidylglycerol (14-methyl-hexadecanoyl, anteiso-C17) + phosphate  (cytosol)
   Genes: 386585.9.peg.1950 or 386585.9.peg.571

79. anteisoheptadecanoyl-CDPdiacylglycerol-serine O-phosphatidyltransferase (PSSAAI17)
   CDP-1,2-dianteisoheptadecanoylglycerol (14-methyl-hexadecanoyl, anteiso-C17) + L-serine -> CMP + H+ + Phosphatidylserine (14-methyl-hexadecanoyl, anteiso-C17)  (cytosol)
   Genes: 386585.9.peg.3607

80. anteisoheptadecanoyl-phosphatidylserine decarboxylase (PSDAI17)
   H+ + Phosphatidylserine (14-methyl-hexadecanoyl, anteiso-C17) -> CO2 + Phosphatidylethanolamine (14-methyl-hexadecanoyl, anteiso-C17)  (cytosol)
   Genes: 386585.9.peg.5372

81. isotetradecanoyl-glycerol-3-phosphate O-acyltransferase (G3PATI14)
   Glycerol 3-phosphate + H+ + fa1coa,Iso-C14:0 CoA Isotetradecanoyl-CoA -> 1-isotetradecanoyl-sn-glycerol 3-phosphate (12-methyl-tridecanoyl, iso-C14) + CoA  (cytosol)
   Genes: (386585.9.peg.1568 and 386585.9.peg.4111) or 386585.9.peg.5247

82. isotetradecanoyl-1-acylglycerol-3-phosphate O-acyltransferase (ACOAAGPATI14)
   1-isotetradecanoyl-sn-glycerol 3-phosphate (12-methyl-tridecanoyl, iso-C14) + fa1coa,Iso-C14:0 CoA Isotetradecanoyl-CoA -> CoA + H+ + 1,2-diisotetradecanoyl-sn-glycerol 3-phosphate (12-methyl-tridecanoyl, iso-C14)  (cytosol)
   Genes: 386585.9.peg.4070

83. isotetradecanoyl-phosphatidate cytidylyltransferase (DASYNI14)
   CTP + H+ + 1,2-diisotetradecanoyl-sn-glycerol 3-phosphate (12-methyl-tridecanoyl, iso-C14) -> CDP-1,2-diisotetradecanoylglycerol (12-methyl-tridecanoyl, iso-C14) + Diphosphate  (cytosol)
   Genes: 386585.9.peg.2113 or 386585.9.peg.280

84. isotetradecanoyl-CDPdiacylglycerolsn-glycerol-3-phosphate 3-phosphatidyltransferase (PGSAI14)
   CDP-1,2-diisotetradecanoylglycerol (12-methyl-tridecanoyl, iso-C14) + Glycerol 3-phosphate -> CMP + H+ + Phosphatidylglycerophosphate (12-methyltridecanoyl, iso-C14)  (cytosol)
   Genes: 386585.9.peg.2112 or 386585.9.peg.2775

85. isotetradecanoyl-Phosphatidylglycerophosphate phosphohydrolase (PGPPI14)
   H2O + Phosphatidylglycerophosphate (12-methyltridecanoyl, iso-C14) -> Phosphatidylglycerol (12-methyltridecanoyl, iso-C14) + phosphate  (cytosol)
   Genes: 386585.9.peg.1950 or 386585.9.peg.571

86. isotetradecanoyl-CDPdiacylglycerol-serine O-phosphatidyltransferase (PSSAI14)
   CDP-1,2-diisotetradecanoylglycerol (12-methyl-tridecanoyl, iso-C14) + L-serine -> CMP + H+ + Phosphatidylserine (12-methyl-tridecanoyl, iso-C14)  (cytosol)
   Genes: 386585.9.peg.3607

87. isotetradecanoyl-phosphatidylserine decarboxylase (PSDI14)
   H+ + Phosphatidylserine (12-methyl-tridecanoyl, iso-C14) -> CO2 + Phosphatidylethanolamine (12-methyl-tridecanoyl, iso-C14)  (cytosol)
   Genes: 386585.9.peg.5372

88. isopentadecanoyl-glycerol-3-phosphate O-acyltransferase (G3PATI15)
   Glycerol 3-phosphate + H+ + fa3coa,Iso-C15:0 CoA Isopentadecanoyl-CoA -> 1-isopentadecanoyl-sn-glycerol 3-phosphate (13-methyl-tetradecanoyl, iso-C15) + CoA  (cytosol)
   Genes: (386585.9.peg.1568 and 386585.9.peg.4111) or 386585.9.peg.5247

89. isopentadecanoyl-1-acylglycerol-3-phosphate O-acyltransferase (ACOAAGPATI15)
   1-isopentadecanoyl-sn-glycerol 3-phosphate (13-methyl-tetradecanoyl, iso-C15) + fa3coa,Iso-C15:0 CoA Isopentadecanoyl-CoA -> CoA + H+ + 1,2-diisopentadecanoyl-sn-glycerol 3-phosphate (13-methyl-tetradecanoyl, iso-C15)  (cytosol)
   Genes: 386585.9.peg.4070

90. isopentadecanoyl-phosphatidate cytidylyltransferase (DASYNI15)
   CTP + H+ + 1,2-diisopentadecanoyl-sn-glycerol 3-phosphate (13-methyl-tetradecanoyl, iso-C15) -> CDP-1,2-diisopentadecanoylglycerol (13-methyl-tetradecanoyl, iso-C15) + Diphosphate  (cytosol)
   Genes: 386585.9.peg.2113 or 386585.9.peg.280

91. isopentadecanoyl-CDPdiacylglycerolsn-glycerol-3-phosphate 3-phosphatidyltransferase (PGSAI15)
   CDP-1,2-diisopentadecanoylglycerol (13-methyl-tetradecanoyl, iso-C15) + Glycerol 3-phosphate -> CMP + H+ + Phosphatidylglycerophosphate (13-methyltetradecanoyl, iso-C15)  (cytosol)
   Genes: 386585.9.peg.2112 or 386585.9.peg.2775

92. isopentadecanoyl-Phosphatidylglycerophosphate phosphohydrolase (PGPPI15)
   H2O + Phosphatidylglycerophosphate (13-methyltetradecanoyl, iso-C15) -> Phosphatidylglycerol (13-methyltetradecanoyl, iso-C15) + phosphate  (cytosol)
   Genes: 386585.9.peg.1950 or 386585.9.peg.571

93. isopentadecanoyl-CDPdiacylglycerol-serine O-phosphatidyltransferase (PSSAI15)
   CDP-1,2-diisopentadecanoylglycerol (13-methyl-tetradecanoyl, iso-C15) + L-serine -> CMP + H+ + Phosphatidylserine (13-methyl-tetradecanoyl, iso-C15)  (cytosol)
   Genes: 386585.9.peg.3607

94. isopentadecanoyl-phosphatidylserine decarboxylase (PSDI15)
   H+ + Phosphatidylserine (13-methyl-tetradecanoyl, iso-C15) -> CO2 + Phosphatidylethanolamine (13-methyl-tetradecanoyl, iso-C15)  (cytosol)
   Genes: 386585.9.peg.5372

95. isohexadecanoyl-glycerol-3-phosphate O-acyltransferase (G3PATI16)
   Glycerol 3-phosphate + H+ + fa6coa,Iso-C16:0 CoA Isohexadecanoyl-CoA -> 1-isohexadecanoyl-sn-glycerol 3-phosphate (14-methyl-pentadecanoyl, iso-C16) + CoA  (cytosol)
   Genes: (386585.9.peg.1568 and 386585.9.peg.4111) or 386585.9.peg.5247

96. isohexadecanoyl-1-acylglycerol-3-phosphate O-acyltransferase (ACOAAGPATI16)
   1-isohexadecanoyl-sn-glycerol 3-phosphate (14-methyl-pentadecanoyl, iso-C16) + fa6coa,Iso-C16:0 CoA Isohexadecanoyl-CoA -> CoA + H+ + 1,2-diisohexadecanoyl-sn-glycerol 3-phosphate (14-methyl-pentadecanoyl, iso-C16)  (cytosol)
   Genes: 386585.9.peg.4070

97. isohexadecanoyl-phosphatidate cytidylyltransferase (DASYNI16)
   CTP + H+ + 1,2-diisohexadecanoyl-sn-glycerol 3-phosphate (14-methyl-pentadecanoyl, iso-C16) -> CDP-1,2-diisohexadecanoylglycerol (14-methyl-pentadecanoyl, iso-C16) + Diphosphate  (cytosol)
   Genes: 386585.9.peg.2113 or 386585.9.peg.280

98. isohexadecanoyl-CDPdiacylglycerolsn-glycerol-3-phosphate 3-phosphatidyltransferase (PGSAI16)
   CDP-1,2-diisohexadecanoylglycerol (14-methyl-pentadecanoyl, iso-C16) + Glycerol 3-phosphate -> CMP + H+ + Phosphatidylglycerophosphate (14-methylpentadecanoyl, iso-C16)  (cytosol)
   Genes: 386585.9.peg.2112 or 386585.9.peg.2775

99. isohexadecanoyl-Phosphatidylglycerophosphate phosphohydrolase (PGPPI16)
   H2O + Phosphatidylglycerophosphate (14-methylpentadecanoyl, iso-C16) -> Phosphatidylglycerol (14-methylpentadecanoyl, iso-C16) + phosphate  (cytosol)
   Genes: 386585.9.peg.1950 or 386585.9.peg.571

100. isohexadecanoyl-CDPdiacylglycerol-serine O-phosphatidyltransferase (PSSAI16)
   CDP-1,2-diisohexadecanoylglycerol (14-methyl-pentadecanoyl, iso-C16) + L-serine -> CMP + H+ + Phosphatidylserine (14-methyl-pentadecanoyl, iso-C16)  (cytosol)
   Genes: 386585.9.peg.3607

101. isohexadecanoyl-phosphatidylserine decarboxylase (PSDI16)
   H+ + Phosphatidylserine (14-methyl-pentadecanoyl, iso-C16) -> CO2 + Phosphatidylethanolamine (14-methyl-pentadecanoyl, iso-C16)  (cytosol)
   Genes: 386585.9.peg.5372

102. isoheptadecanoyl-glycerol-3-phosphate O-acyltransferase (G3PATI17)
   Glycerol 3-phosphate + fa11coa, Iso-C17:0 CoA Isoheptadecanoyl-CoA -> 1-isoheptadecanoyl-sn-glycerol 3-phosphate (15-methyl-hexadecanoyl, iso-C17) + CoA  (cytosol)
   Genes: (386585.9.peg.1568 and 386585.9.peg.4111) or 386585.9.peg.5247

103. isoheptadecanoyl-1-acylglycerol-3-phosphate O-acyltransferase (ACOAAGPATI17)
   1-isoheptadecanoyl-sn-glycerol 3-phosphate (15-methyl-hexadecanoyl, iso-C17) + fa11coa, Iso-C17:0 CoA Isoheptadecanoyl-CoA -> CoA + 1,2-diisoheptadecanoyl-sn-glycerol 3-phosphate (15-methyl-hexadecanoyl, iso-C17)  (cytosol)
   Genes: 386585.9.peg.4070

104. isoheptadecanoyl-phosphatidate cytidylyltransferase (DASYNI17)
   CTP + H+ + 1,2-diisoheptadecanoyl-sn-glycerol 3-phosphate (15-methyl-hexadecanoyl, iso-C17) -> CDP-1,2-diisoheptadecanoylglycerol (15-methyl-hexadecanoyl, iso-C17) + Diphosphate  (cytosol)
   Genes: 386585.9.peg.2113 or 386585.9.peg.280

105. isoheptadecanoyl-CDPdiacylglycerolsn-glycerol-3-phosphate 3-phosphatidyltransferase (PGSAI17)
   CDP-1,2-diisoheptadecanoylglycerol (15-methyl-hexadecanoyl, iso-C17) + Glycerol 3-phosphate -> CMP + H+ + Phosphatidylglycerophosphate (15-methyl-hexadecanoyl, iso-C17)  (cytosol)
   Genes: 386585.9.peg.2112 or 386585.9.peg.2775

106. isoheptadecanoyl-Phosphatidylglycerophosphate phosphohydrolase (PGPPI17)
   H2O + Phosphatidylglycerophosphate (15-methyl-hexadecanoyl, iso-C17) -> Phosphatidylglycerol (15-methyl-hexadecanoyl, iso-C17) + phosphate  (cytosol)
   Genes: 386585.9.peg.1950 or 386585.9.peg.571

107. isoheptadecanoyl-CDPdiacylglycerol-serine O-phosphatidyltransferase (PSSAI17)
   CDP-1,2-diisoheptadecanoylglycerol (15-methyl-hexadecanoyl, iso-C17) + L-serine -> CMP + H+ + Phosphatidylserine (15-methyl-hexadecanoyl, iso-C17)  (cytosol)
   Genes: 386585.9.peg.3607

108. isoheptadecanoyl-phosphatidylserine decarboxylase (PSDI17)
   H+ + Phosphatidylserine (15-methyl-hexadecanoyl, iso-C17) -> CO2 + Phosphatidylethanolamine (15-methyl-hexadecanoyl, iso-C17)  (cytosol)
   Genes: 386585.9.peg.5372

109. Glycerol-3-Phosphate Dehydrogenase (NAD) (G3PD1), EC 1.1.1.8, 1.1.1.94
   Glycerol 3-phosphate + NAD+ <-> Dihydroxyacetone phosphate + H+ + NADH  (cytosol)
   Genes: 386585.9.peg.4701

110. Alkaline Phosphatase (ALKP), EC 3.1.3, 3.1.3.1, 3.1.3.2
   Dihydroxyacetone phosphate + H2O -> glycerone + phosphate  (cytosol)
   Genes: 386585.9.peg.529

111. glycerol-3-phosphate dehydrogenase (NADP) (G3PD2), EC 1.1.1.94
   Glycerol 3-phosphate + NADP+ <-> Dihydroxyacetone phosphate + H+ + NADPH  (cytosol)
   Genes: 386585.9.peg.4701